Galactose metabolism in Arabidopsis thaliana
Subsystem of Model Exported from COBRA Toolbox (sysbiolux/ISB705MetabolicNetworkModeling), a genome-scale metabolic model of Arabidopsis thaliana. It holds 23 reactions and 25 genes.

1. UDP-glucose pyrophosphorylase (R00289_c), EC 2.7.7.9
   D-Glucose 1-phosphate + UTP_c -> Pyrophosphate_c + UDP-glucose  (unknownCompartment3)
   Genes: UGP2

2. galactose-1-phosphate uridyl transferase-related protein (R00502_c), EC 2.7.7.10
   UTP_c + alpha-D-Galactose 1-phosphate <-> Pyrophosphate_c + UDP-D-galactose  (unknownCompartment3)
   Genes: AT5G18200

3. UDP-glucose 4-epimerase / UDP-galactose 4-epimerase / Galactowaldenase (R00291_c), EC 5.1.3.2
   UDP-glucose <-> UDP-D-galactose  (unknownCompartment3)
   Genes: UGE1 or MUR4 or UGE3 or RHD1 or MEE25 or UGE2

4. phosphoglucomutase, cytoplasmic, putative / glucose phosphomutase, putative (R00959_p), EC 5.4.2.5
   D-Glucose 1-phosphate <-> alpha-D-Glucose 6-phosphate_p  (unknownCompartment6)

5. phosphoglucomutase, cytoplasmic, putative / glucose phosphomutase, putative (R00959_c), EC 5.4.2.5
   D-Glucose 1-phosphate <-> alpha-D-Glucose 6-phosphate_c  (unknownCompartment3)

6. glycosyl hydrolase family 35 protein (R01679_c), EC 3.2.1.23
   Lactose + Orthophosphate_c -> H2O_c + Lactose 6-phosphate  (unknownCompartment3)
   Genes: BGAL2 or AT3G54440

7. alpha-xylosidase, putative (R00801_c), EC 3.2.1.20
   H2O_c + Sucrose_c -> D-Fructose + D-Glucose  (unknownCompartment3)
   Genes: AT3G45940 or AT5G11720 or RSW3

8. alpha-xylosidase, putative (R01101_c), EC 3.2.1.20, 3.2.1.22
   H2O_c + Melibiose -> D-Galactose + D-Glucose  (unknownCompartment3)
   Genes: AT3G45940 or AT3G56310 or AT5G11720 or RSW3

9. galactokinase (GAL1) (R01092_c), EC 2.7.1.6
   ATP_c + D-Galactose <-> ADP_c + alpha-D-Galactose 1-phosphate  (unknownCompartment3)
   Genes: GALK or GalAK

10. alpha-galactosidase, putative / melibiase, putative / alpha-D-galactoside galactohydrolase, putative (R01104_c), EC 3.2.1.22
   3-beta-D-Galactosyl-sn-glycerol + H2O_c <-> D-Galactose + Glycerol  (unknownCompartment3)
   Genes: AT3G56310

11. alpha-galactosidase, putative / melibiase, putative / alpha-D-galactoside galactohydrolase, putative (R01329_c), EC 3.2.1.22
   Epimelibiose + H2O_c <-> D-Galactose + D-Mannose  (unknownCompartment3)
   Genes: AT3G56310

12. alpha-galactosidase, putative / melibiase, putative / alpha-D-galactoside galactohydrolase, putative (R02926_c), EC 3.2.1.22
   H2O_c + Melibiitol <-> D-Galactose + D-Sorbitol  (unknownCompartment3)
   Genes: AT3G56310

13. alpha-galactosidase, putative / melibiase, putative / alpha-D-galactoside galactohydrolase, putative (R01103_c), EC 3.2.1.22
   H2O_c + Raffinose -> D-Galactose + Sucrose_c  (unknownCompartment3)
   Genes: AT3G56310

14. galactinol-raffinose galactosyltransferase, putative (R02411_c), EC 2.4.1.82
   1-alpha-D-Galactosyl-myo-inositol + Sucrose_c -> Raffinose + myo-Inositol  (unknownCompartment3)

15. beta-fructosidase (BFRUCT4) / beta-fructofuranosidase / invertase, vacuolar (R02410_c), EC 3.2.1.26
   H2O_c + Raffinose -> D-Fructose + Melibiose  (unknownCompartment3)
   Genes: ATBETAFRUCT4 or AT1G62660 or cwINV4 or ATBFRUCT1

16. glycosyl hydrolase family 36 (R03418_c), EC 2.4.1.67
   1-alpha-D-Galactosyl-myo-inositol + Raffinose -> Stachyose + myo-Inositol  (unknownCompartment3)
   Genes: SIP1

17. alpha-galactosidase, putative / melibiase, putative / alpha-D-galactoside galactohydrolase, putative (R03634_c), EC 3.2.1.22
   H2O_c + Stachyose -> D-Galactose + Raffinose  (unknownCompartment3)
   Genes: AT3G56310

18. beta-fructosidase (BFRUCT4) / beta-fructofuranosidase / invertase, vacuolar (R03635_c), EC 3.2.1.26
   H2O_c + Stachyose -> D-Fructose + D-Gal alpha 1->6D-Gal alpha 1->6D-Glucose  (unknownCompartment3)
   Genes: ATBETAFRUCT4 or AT1G62660 or cwINV4 or ATBFRUCT1

19. alpha-galactosidase, putative / melibiase, putative / alpha-D-galactoside galactohydrolase, putative (R05549_c), EC 3.2.1.22
   D-Gal alpha 1->6D-Gal alpha 1->6D-Glucose + H2O_c -> D-Galactose + Melibiose  (unknownCompartment3)
   Genes: AT3G56310

20. glycosyl hydrolase family 35 protein (R01105_c), EC 3.2.1.23
   H2O_c -> D-Galactose + Galactan  (unknownCompartment3)
   Genes: BGAL2 or AT3G54440

21. glycosyl hydrolase family 35 protein (R01678_c), EC 3.2.1.108
   H2O_c + Lactose -> D-Galactose + alpha-D-Glucose_c  (unknownCompartment3)

22. hexokinase, putative (R01786_c), EC 2.7.1.2
   ATP_c + alpha-D-Glucose_c -> ADP_c + alpha-D-Glucose 6-phosphate_c  (unknownCompartment3)
   Genes: HXK3 or HXK2 or HXK1 or HKL3

23. glycosyl hydrolase family 35 protein (R04783_c), EC 3.2.1.23
   3-Ketolactose + H2O_c <-> 3-Keto-beta-D-galactose + beta-D-Glucose  (unknownCompartment3)
   Genes: BGAL2 or AT3G54440

Genes: UGP2, UGE1, MUR4, UGE3, RHD1, MEE25, UGE2, AT5G18200, AT3G45940, AT5G11720, RSW3, GALK, GalAK, AT3G56310, BGAL2, AT3G54440, HXK3, HXK2, HXK1, HKL3, ATBETAFRUCT4, AT1G62660, cwINV4, ATBFRUCT1, SIP1